Transport reactions in Homo sapiens (part 20 of 20)
Subsystem of blankName (QuantitativeBiology/ai-hackathon-humangem), a genome-scale metabolic model of Homo sapiens. It holds 4157 reactions and 563 genes.

4043. Transport of 11, 12-EET, FATP (MAR10146)
   11,12-EET [cytosol] + ATP [cytosol] + H2O [cytosol] -> ADP [cytosol] + H+ [cytosol] + Pi [cytosol] + 11,12-EET [extracellular]
   Evidence: PMID 23104810

4044. Transport of 11, 12-EET, Diffusion (MAR11574)
   11,12-EET [extracellular] -> 11,12-EET [cytosol]
   Evidence: PMID 17494091, 17164132, 8593700

4045. Transport of 14, 15-EET, Active Transport (MAR10147)
   14,15-EET [cytosol] + ATP [cytosol] + H2O [cytosol] -> ADP [cytosol] + H+ [cytosol] + Pi [cytosol] + 14,15-EET [extracellular]
   Evidence: PMID 9831619, 5555776, 23104810

4046. Transport of 14, 15-EET, Diffusion (MAR11575)
   14,15-EET [extracellular] -> 14,15-EET [cytosol]
   Evidence: PMID 17494091, 17164132, 8593700

4047. Transport of 12S-HHT, FATP (MAR10154)
   12(S)-HHT [cytosol] + ATP [cytosol] + H2O [cytosol] -> ADP [cytosol] + H+ [cytosol] + Pi [cytosol] + 12(S)-HHT [extracellular]
   Evidence: PMID 24653705, 9831619, 5555776, 23104810

4048. Transport of 12S-HHT by Diffusion (MAR11576)
   12(S)-HHT [extracellular] -> 12(S)-HHT [cytosol]
   Evidence: PMID 17494091, 17164132, 8593700

4049. Transport of 15-Hydroxy- (8Z, 11Z, 13E)-Eicosatrienoate, Active Transport (MAR10165)
   15(S)-HETrE [cytosol] + ATP [cytosol] + H2O [cytosol] -> ADP [cytosol] + H+ [cytosol] + Pi [cytosol] + 15(S)-HETrE [extracellular]
   Evidence: PMID 24653705, 9831619, 5555776, 23104810

4050. Transport of 15-Hydroxy- (8Z, 11Z, 13E)-Eicosatrienoate, Active (MAR11578)
   ATP [cytosol] + H2O [cytosol] + 15(S)-HETrE [extracellular] -> 15(S)-HETrE [cytosol] + ADP [cytosol] + H+ [cytosol] + Pi [cytosol]
   Genes: SLC27A5 or SLC27A6 or SLC27A1 or SLC27A2 or SLC27A3 or SLC27A4
   Evidence: PMID 16868315, 17901542, 16357361, 17495600

4051. Transport of 15(S)-HEPE, Active Transport (MAR10171)
   15(S)-HEPE [cytosol] + ATP [cytosol] + H2O [cytosol] -> ADP [cytosol] + H+ [cytosol] + Pi [cytosol] + 15(S)-HEPE [extracellular]
   Evidence: PMID 24653705, 9831619, 5555776, 23104810

4052. Transport of 15(S)-HEPE, Diffusion (MAR11579)
   15(S)-HEPE [extracellular] -> 15(S)-HEPE [cytosol]
   Evidence: PMID 17494091, 17164132, 8593700

4053. Transport of 14, 15-DIHETE, Active Transport (MAR10173)
   14,15-DiHETE [cytosol] + ATP [cytosol] + H2O [cytosol] -> ADP [cytosol] + H+ [cytosol] + Pi [cytosol] + 14,15-DiHETE [extracellular]
   Evidence: PMID 24653705, 9831619, 5555776, 23104810

4054. Transport of 14, 15-DIHETE, Diffusion (MAR11580)
   14,15-DiHETE [extracellular] -> 14,15-DiHETE [cytosol]
   Evidence: PMID 17494091, 17164132, 8593700

4055. Transport of Thromboxane B2 (MAR10407)
   ATP [cytosol] + H2O [cytosol] + thromboxane B2 [cytosol] -> ADP [cytosol] + H+ [cytosol] + Pi [cytosol] + thromboxane B2 [extracellular]
   Evidence: PMID 15070098

4056. Transport of L-Normetanephrine (MAR10479)
   normetanephrine [extracellular] <-> normetanephrine [cytosol]
   Evidence: PMID 24870542

4057. L-Normetanephrine Seceretion via Secretory Vesicle (ATP Driven) (MAR11314)
   2 ATP [cytosol] + 2 H2O [cytosol] + 3 normetanephrine [cytosol] -> 2 ADP [cytosol] + 2 H+ [cytosol] + 2 Pi [cytosol] + 3 normetanephrine [extracellular]
   Evidence: PMID 21749716

4058. N-Acetylneuraminate Proton Symport (MAR11308), EC 3.1.4.12
   H+ [extracellular] + N-acetylneuraminate [extracellular] -> H+ [cytosol] + N-acetylneuraminate [cytosol]
   Evidence: PMID 21749716

4059. N-Acetylneuraminate Export (MAR11323)
   N-acetylneuraminate [cytosol] -> N-acetylneuraminate [extracellular]
   Evidence: PMID 25901891

4060. Transport of 1-Docosahexenoylglycerophosphocholine (Delta 4, 7, 10, 13, 16, 19), Sn1-Lpc (22:6) (MAR11587), EC 3.6.3.44, 3.6.3.1
   ATP [cytosol] + H2O [cytosol] + 1-Docosahexenoylglycerophosphocholine (Delta 4, 7, 10, 13, 16, 19), Sn1-Lpc (22:6) [cytosol] -> ADP [cytosol] + H+ [cytosol] + Pi [cytosol] + 1-Docosahexenoylglycerophosphocholine (Delta 4, 7, 10, 13, 16, 19), Sn1-Lpc (22:6) [extracellular]
   Genes: ABCB4 or ATP8B1 or ATP8B2 or ABCA1 or ATP10A
   Evidence: PMID 9070263, 11355874, 25947375

4061. Transport of 1-Docosahexenoylglycerophosphocholine (Delta 4, 7, 10, 13, 16, 19), Sn1-Lpc (22:6), Vescicular (MAR11674), EC 3.6.3.44, 3.6.3.1
   1-Docosahexenoylglycerophosphocholine (Delta 4, 7, 10, 13, 16, 19), Sn1-Lpc (22:6) [extracellular] -> 1-Docosahexenoylglycerophosphocholine (Delta 4, 7, 10, 13, 16, 19), Sn1-Lpc (22:6) [cytosol]
   Evidence: PMID 10856719

4062. Transport of 2-Linoleoylglycerophosphocholine (MAR11588), EC 3.6.3.44, 3.6.3.1
   ATP [cytosol] + H2O [cytosol] + 2-Linoleoylglycerophosphocholine [cytosol] -> ADP [cytosol] + H+ [cytosol] + Pi [cytosol] + 2-Linoleoylglycerophosphocholine [extracellular]
   Genes: ABCB4 or ATP8B1 or ATP8B2 or ABCA1 or ATP10A
   Evidence: PMID 9070263, 11355874, 25947375

4063. Transport of 2-Linoleoylglycerophosphocholine, Vescicular (MAR11653)
   2-Linoleoylglycerophosphocholine [extracellular] -> 2-Linoleoylglycerophosphocholine [cytosol]
   Evidence: PMID 10856719

4064. Transport of 2-Oleoylglycerophosphocholine (MAR11589), EC 3.6.3.44, 3.6.3.1
   ATP [cytosol] + H2O [cytosol] + 2-Oleoylglycerophosphocholine [cytosol] -> ADP [cytosol] + H+ [cytosol] + Pi [cytosol] + 2-Oleoylglycerophosphocholine [extracellular]
   Genes: ABCB4 or ATP8B1 or ATP8B2 or ABCA1 or ATP10A
   Evidence: PMID 9070263, 11355874, 25947375

4065. Transport of 2-Oleoylglycerophosphocholine, Vescicular (MAR11654)
   2-Oleoylglycerophosphocholine [extracellular] -> 2-Oleoylglycerophosphocholine [cytosol]
   Evidence: PMID 10856719

4066. Transport of 2-Stearoylglycerophosphocholine (MAR11590), EC 3.6.3.44, 3.6.3.1
   ATP [cytosol] + H2O [cytosol] + 2-Stearoylglycerophosphocholine [cytosol] -> ADP [cytosol] + H+ [cytosol] + Pi [cytosol] + 2-Stearoylglycerophosphocholine [extracellular]
   Genes: ABCB4 or ATP8B1 or ATP8B2 or ABCA1 or ATP10A
   Evidence: PMID 9070263, 11355874, 25947375

4067. Transport of 2-Stearoylglycerophosphocholine, Vescicular (MAR11655)
   2-Stearoylglycerophosphocholine [extracellular] -> 2-Stearoylglycerophosphocholine [cytosol]
   Evidence: PMID 10856719

4068. Transport of 1-Arachidonoyl-Glycero-3-Phosphocholine (MAR11591), EC 3.6.3.44, 3.6.3.1
   ATP [cytosol] + H2O [cytosol] + 1-Arachidonoyl-Glycero-3-Phosphocholine [cytosol] -> ADP [cytosol] + H+ [cytosol] + Pi [cytosol] + 1-Arachidonoyl-Glycero-3-Phosphocholine [extracellular]
   Genes: ABCB4 or ATP8B1 or ATP8B2 or ABCA1 or ATP10A
   Evidence: PMID 9070263, 11355874, 25947375

4069. Transport of 1-Arachidonoyl-Glycero-3-Phosphocholine, Vescicular (MAR11656)
   1-Arachidonoyl-Glycero-3-Phosphocholine [extracellular] -> 1-Arachidonoyl-Glycero-3-Phosphocholine [cytosol]
   Evidence: PMID 10856719

4070. Transport of 1-Docosahexaenoylglycerophosphocholine (MAR11592), EC 3.6.3.44, 3.6.3.1
   ATP [cytosol] + H2O [cytosol] + 1-Docosahexaenoylglycerophosphocholine [cytosol] -> ADP [cytosol] + H+ [cytosol] + Pi [cytosol] + 1-Docosahexaenoylglycerophosphocholine [extracellular]
   Genes: ABCB4 or ATP8B1 or ATP8B2 or ABCA1 or ATP10A
   Evidence: PMID 9070263, 11355874, 25947375

4071. Transport of 1-Docosahexaenoylglycerophosphocholine, Vescicular (MAR11657)
   1-Docosahexaenoylglycerophosphocholine [extracellular] -> 1-Docosahexaenoylglycerophosphocholine [cytosol]
   Evidence: PMID 10856719

4072. Transport of 1-Eicosadienoylglycerophosphocholine (Delta 11, 14) (MAR11593), EC 3.6.3.44, 3.6.3.1
   ATP [cytosol] + H2O [cytosol] + 1-Eicosadienoylglycerophosphocholine (Delta 11,14) [cytosol] -> ADP [cytosol] + H+ [cytosol] + Pi [cytosol] + 1-Eicosadienoylglycerophosphocholine (Delta 11,14) [extracellular]
   Genes: ABCB4 or ATP8B1 or ATP8B2 or ABCA1 or ATP10A
   Evidence: PMID 9070263, 11355874, 25947375

4073. Transport of 1-Eicosadienoylglycerophosphocholine (Delta 11, 14), Vescicular (MAR11658)
   1-Eicosadienoylglycerophosphocholine (Delta 11,14) [extracellular] -> 1-Eicosadienoylglycerophosphocholine (Delta 11,14) [cytosol]
   Evidence: PMID 10856719

4074. Transport of 1-Eicosatrienoylglycerophosphocholine (Delta 11, 14, 17) (MAR11594), EC 3.6.3.44, 3.6.3.1
   ATP [cytosol] + H2O [cytosol] + 1-Eicosatrienoylglycerophosphocholine (Delta 11, 14, 17) [cytosol] -> ADP [cytosol] + H+ [cytosol] + Pi [cytosol] + 1-Eicosatrienoylglycerophosphocholine (Delta 11, 14, 17) [extracellular]
   Genes: ABCB4 or ATP8B1 or ATP8B2 or ABCA1 or ATP10A
   Evidence: PMID 9070263, 11355874, 25947375

4075. Transport of 1-Eicosatrienoylglycerophosphocholine (Delta 11, 14, 17), Vescicular (MAR11659)
   1-Eicosatrienoylglycerophosphocholine (Delta 11, 14, 17) [extracellular] -> 1-Eicosatrienoylglycerophosphocholine (Delta 11, 14, 17) [cytosol]
   Evidence: PMID 10856719

4076. Transport of 1-Heptadecanoylglycerophosphocholine (MAR11595), EC 3.6.3.44, 3.6.3.1
   ATP [cytosol] + H2O [cytosol] + 1-Heptadecanoylglycerophosphocholine [cytosol] -> ADP [cytosol] + H+ [cytosol] + Pi [cytosol] + 1-Heptadecanoylglycerophosphocholine [extracellular]
   Genes: ABCB4 or ATP8B1 or ATP8B2 or ABCA1 or ATP10A
   Evidence: PMID 9070263, 11355874, 25947375

4077. Transport of 1-Heptadecanoylglycerophosphocholine, Vescicular (MAR11660)
   1-Heptadecanoylglycerophosphocholine [extracellular] -> 1-Heptadecanoylglycerophosphocholine [cytosol]
   Evidence: PMID 10856719

4078. Transport of 1-Linoleoylglycerophosphocholine (Delta 9, 12) (MAR11596), EC 3.6.3.44, 3.6.3.1
   ATP [cytosol] + H2O [cytosol] + 1-Linoleoylglycerophosphocholine (Delta 9,12) [cytosol] -> ADP [cytosol] + H+ [cytosol] + Pi [cytosol] + 1-Linoleoylglycerophosphocholine (Delta 9,12) [extracellular]
   Genes: ABCB4 or ATP8B1 or ATP8B2 or ABCA1 or ATP10A
   Evidence: PMID 9070263, 11355874, 25947375

4079. Transport of 1-Linoleoylglycerophosphocholine (Delta 9, 12), Vescicular (MAR11661), EC 3.6.3.44, 3.6.3.1
   1-Linoleoylglycerophosphocholine (Delta 9,12) [extracellular] -> 1-Linoleoylglycerophosphocholine (Delta 9,12) [cytosol]
   Evidence: PMID 10856719

4080. Transport of 1-Myristoylglycerophosphocholine (MAR11597), EC 3.6.3.44, 3.6.3.1
   ATP [cytosol] + H2O [cytosol] + 1-Myristoylglycerophosphocholine [cytosol] -> ADP [cytosol] + H+ [cytosol] + Pi [cytosol] + 1-Myristoylglycerophosphocholine [extracellular]
   Genes: ABCB4 or ATP8B1 or ATP8B2 or ABCA1 or ATP10A
   Evidence: PMID 9070263, 11355874, 25947375

4081. Transport of 1-Myristoylglycerophosphocholine, Vescicular (MAR11662)
   1-Myristoylglycerophosphocholine [extracellular] -> 1-Myristoylglycerophosphocholine [cytosol]
   Evidence: PMID 10856719

4082. Transport of 1-Pentadecanoylglycerophosphocholine, Sn1-Lpc (15:0) (MAR11598), EC 3.6.3.44, 3.6.3.1
   ATP [cytosol] + H2O [cytosol] + 1-Pentadecanoylglycerophosphocholine, Sn1-Lpc (15:0) [cytosol] -> ADP [cytosol] + H+ [cytosol] + Pi [cytosol] + 1-Pentadecanoylglycerophosphocholine, Sn1-Lpc (15:0) [extracellular]
   Genes: ABCB4 or ATP8B1 or ATP8B2 or ABCA1 or ATP10A
   Evidence: PMID 9070263, 11355874, 25947375

4083. Transport of 1-Pentadecanoylglycerophosphocholine, Sn1-Lpc (15:0), Vescicular (MAR11663)
   1-Pentadecanoylglycerophosphocholine, Sn1-Lpc (15:0) [extracellular] -> 1-Pentadecanoylglycerophosphocholine, Sn1-Lpc (15:0) [cytosol]
   Evidence: PMID 10856719

4084. Transport of 1-Octadeca-Trienoylglycerophosphocholine, Sn1-Lpc (18:3, Delta 9, 12, 15) (MAR11599), EC 3.6.3.44, 3.6.3.1
   ATP [cytosol] + H2O [cytosol] + 1-Octadeca-Trienoylglycerophosphocholine, Sn1-Lpc (18:3, Delta 9, 12, 15) [cytosol] -> ADP [cytosol] + H+ [cytosol] + Pi [cytosol] + 1-Octadeca-Trienoylglycerophosphocholine, Sn1-Lpc (18:3, Delta 9, 12, 15) [extracellular]
   Genes: ABCB4 or ATP8B1 or ATP8B2 or ABCA1 or ATP10A
   Evidence: PMID 9070263, 11355874, 25947375

4085. Transport of 1-Octadeca-Trienoylglycerophosphocholine, Sn1-Lpc (18:3, Delta 9, 12, 15), Vescicular (MAR11664)
   1-Octadeca-Trienoylglycerophosphocholine, Sn1-Lpc (18:3, Delta 9, 12, 15) [extracellular] -> 1-Octadeca-Trienoylglycerophosphocholine, Sn1-Lpc (18:3, Delta 9, 12, 15) [cytosol]
   Evidence: PMID 10856719

4086. Transport of 1-Octadeca-Trienoylglycerophosphocholine, Sn1-Lpc (18:3, Delta 6, 9, 12) (MAR11600), EC 3.6.3.44, 3.6.3.1
   ATP [cytosol] + H2O [cytosol] + 1-Octadeca-Trienoylglycerophosphocholine, Sn1-Lpc (18:3, Delta 6, 9, 12) [cytosol] -> ADP [cytosol] + H+ [cytosol] + Pi [cytosol] + 1-Octadeca-Trienoylglycerophosphocholine, Sn1-Lpc (18:3, Delta 6, 9, 12) [extracellular]
   Genes: ABCB4 or ATP8B1 or ATP8B2 or ABCA1 or ATP10A
   Evidence: PMID 9070263, 11355874, 25947375

4087. Transport of 1-Octadeca-Trienoylglycerophosphocholine, Sn1-Lpc (18:3, Delta 6, 9, 12), Vescicular (MAR11665)
   1-Octadeca-Trienoylglycerophosphocholine, Sn1-Lpc (18:3, Delta 6, 9, 12) [extracellular] -> 1-Octadeca-Trienoylglycerophosphocholine, Sn1-Lpc (18:3, Delta 6, 9, 12) [cytosol]
   Evidence: PMID 10856719

4088. Transport of 1-NoNADecanoylglycerophosphocholine, Sn1-Lpc (19:0) (MAR11601), EC 3.6.3.44, 3.6.3.1
   ATP [cytosol] + H2O [cytosol] + 1-Nonadecanoylglycerophosphocholine, Sn1-Lpc (19:0) [cytosol] -> ADP [cytosol] + H+ [cytosol] + Pi [cytosol] + 1-Nonadecanoylglycerophosphocholine, Sn1-Lpc (19:0) [extracellular]
   Genes: ABCB4 or ATP8B1 or ATP8B2 or ABCA1 or ATP10A
   Evidence: PMID 9070263, 11355874, 25947375

4089. Transport of 1-NoNADecanoylglycerophosphocholine, Sn1-Lpc (19:0), Vescicular (MAR11666), EC 3.6.3.44, 3.6.3.1
   1-Nonadecanoylglycerophosphocholine, Sn1-Lpc (19:0) [extracellular] -> 1-Nonadecanoylglycerophosphocholine, Sn1-Lpc (19:0) [cytosol]
   Evidence: PMID 10856719

4090. Transport of 1-Eicosenoylglycerophosphocholine (Delta 11) , Sn1-Lpc (20:1) (MAR11602), EC 3.6.3.44, 3.6.3.1
   ATP [cytosol] + H2O [cytosol] + 1-Eicosenoylglycerophosphocholine (Delta 11) ,Sn1-Lpc (20:1) [cytosol] -> ADP [cytosol] + H+ [cytosol] + Pi [cytosol] + 1-Eicosenoylglycerophosphocholine (Delta 11) ,Sn1-Lpc (20:1) [extracellular]
   Genes: ABCB4 or ATP8B1 or ATP8B2 or ABCA1 or ATP10A
   Evidence: PMID 9070263, 11355874, 25947375

4091. Transport of 1-Eicosenoylglycerophosphocholine (Delta 11) , Sn1-Lpc (20:1), Vescicular (MAR11667), EC 3.6.3.44, 3.6.3.1
   1-Eicosenoylglycerophosphocholine (Delta 11) ,Sn1-Lpc (20:1) [extracellular] -> 1-Eicosenoylglycerophosphocholine (Delta 11) ,Sn1-Lpc (20:1) [cytosol]
   Evidence: PMID 10856719

4092. Transport of 1-Dihomo-Linolenoylglycerophosphocholine (20:3, Delta 8, 11, 14), Lysopc A C20:3 (MAR11603), EC 3.6.3.44, 3.6.3.1
   ATP [cytosol] + H2O [cytosol] + 1-Dihomo-Linolenoylglycerophosphocholine (20:3, Delta 8, 11, 14), Lysopc A C20:3 [cytosol] -> ADP [cytosol] + H+ [cytosol] + Pi [cytosol] + 1-Dihomo-Linolenoylglycerophosphocholine (20:3, Delta 8, 11, 14), Lysopc A C20:3 [extracellular]
   Genes: ABCB4 or ATP8B1 or ATP8B2 or ABCA1 or ATP10A
   Evidence: PMID 9070263, 11355874, 25947375

4093. Transport of 1-Dihomo-Linolenoylglycerophosphocholine (20:3, Delta 8, 11, 14), Lysopc A C20:3, Vescicular (MAR11668), EC 3.6.3.44, 3.6.3.1
   1-Dihomo-Linolenoylglycerophosphocholine (20:3, Delta 8, 11, 14), Lysopc A C20:3 [extracellular] -> 1-Dihomo-Linolenoylglycerophosphocholine (20:3, Delta 8, 11, 14), Lysopc A C20:3 [cytosol]
   Evidence: PMID 10856719

4094. Transport of 1-Eicosatetraenoylglycerophosphocholine (Delta 8, 11, 14, 17), Sn1-Lpc (20:4) (MAR11604), EC 3.6.3.44, 3.6.3.1
   ATP [cytosol] + H2O [cytosol] + 1-Eicosatetraenoylglycerophosphocholine (Delta 8, 11, 14, 17), Sn1-Lpc (20:4) [cytosol] -> ADP [cytosol] + H+ [cytosol] + Pi [cytosol] + 1-Eicosatetraenoylglycerophosphocholine (Delta 8, 11, 14, 17), Sn1-Lpc (20:4) [extracellular]
   Genes: ABCB4 or ATP8B1 or ATP8B2 or ABCA1 or ATP10A
   Evidence: PMID 9070263, 11355874, 25947375

4095. Transport of 1-Eicosatetraenoylglycerophosphocholine (Delta 8, 11, 14, 17), Sn1-Lpc (20:4), Vescicular (MAR11669), EC 3.6.3.44, 3.6.3.1
   1-Eicosatetraenoylglycerophosphocholine (Delta 8, 11, 14, 17), Sn1-Lpc (20:4) [extracellular] -> 1-Eicosatetraenoylglycerophosphocholine (Delta 8, 11, 14, 17), Sn1-Lpc (20:4) [cytosol]
   Evidence: PMID 10856719

4096. Transport of 1-Eicosapentenoylglycerophosphocholine (Delta 5, 8, 11, 14, 17), Sn1-Lpc (20:5) (MAR11605), EC 3.6.3.44, 3.6.3.1
   ATP [cytosol] + H2O [cytosol] + 1-Eicosapentenoylglycerophosphocholine (Delta 5, 8, 11, 14, 17), Sn1-Lpc (20:5) [cytosol] -> ADP [cytosol] + H+ [cytosol] + Pi [cytosol] + 1-Eicosapentenoylglycerophosphocholine (Delta 5, 8, 11, 14, 17), Sn1-Lpc (20:5) [extracellular]
   Genes: ABCB4 or ATP8B1 or ATP8B2 or ABCA1 or ATP10A
   Evidence: PMID 9070263, 11355874, 25947375

4097. Transport of 1-Eicosapentenoylglycerophosphocholine (Delta 5, 8, 11, 14, 17), Sn1-Lpc (20:5), Vescicular (MAR11670), EC 3.6.3.44, 3.6.3.1
   1-Eicosapentenoylglycerophosphocholine (Delta 5, 8, 11, 14, 17), Sn1-Lpc (20:5) [extracellular] -> 1-Eicosapentenoylglycerophosphocholine (Delta 5, 8, 11, 14, 17), Sn1-Lpc (20:5) [cytosol]
   Evidence: PMID 10856719

4098. Transport of 1-Docosatetraenoylglycerophosphocholine (Delta 7, 10, 13, 16), Sn1-Lpc (22:4) (MAR11606), EC 3.6.3.44, 3.6.3.1
   ATP [cytosol] + H2O [cytosol] + 1-Docosatetraenoylglycerophosphocholine (Delta 7, 10, 13, 16), Sn1-Lpc (22:4) [cytosol] -> ADP [cytosol] + H+ [cytosol] + Pi [cytosol] + 1-Docosatetraenoylglycerophosphocholine (Delta 7, 10, 13, 16), Sn1-Lpc (22:4) [extracellular]
   Genes: ABCB4 or ATP8B1 or ATP8B2 or ABCA1 or ATP10A
   Evidence: PMID 9070263, 11355874, 25947375

4099. Transport of 1-Docosatetraenoylglycerophosphocholine (Delta 7, 10, 13, 16), Sn1-Lpc (22:4), Vescicular (MAR11671), EC 3.6.3.44, 3.6.3.1
   1-Docosatetraenoylglycerophosphocholine (Delta 7, 10, 13, 16), Sn1-Lpc (22:4) [extracellular] -> 1-Docosatetraenoylglycerophosphocholine (Delta 7, 10, 13, 16), Sn1-Lpc (22:4) [cytosol]
   Evidence: PMID 10856719

4100. Transport of 1-Docosapentenoylglycerophosphocholine (Delta 7, 10, 13, 16, 19), Sn1-Lpc (22:5)-W3 (MAR11607), EC 3.6.3.44, 3.6.3.1
   ATP [cytosol] + H2O [cytosol] + 1-Docosapentenoylglycerophosphocholine (Delta 7, 10, 13, 16, 19), Sn1-Lpc (22:5)-W3 [cytosol] -> ADP [cytosol] + H+ [cytosol] + Pi [cytosol] + 1-Docosapentenoylglycerophosphocholine (Delta 7, 10, 13, 16, 19), Sn1-Lpc (22:5)-W3 [extracellular]
   Genes: ABCB4 or ATP8B1 or ATP8B2 or ABCA1 or ATP10A
   Evidence: PMID 9070263, 11355874, 25947375

4101. Transport of 1-Docosapentenoylglycerophosphocholine (Delta 7, 10, 13, 16, 19), Sn1-Lpc (22:5)-W3, Vescicular (MAR11672), EC 3.6.3.44, 3.6.3.1
   1-Docosapentenoylglycerophosphocholine (Delta 7, 10, 13, 16, 19), Sn1-Lpc (22:5)-W3 [extracellular] -> 1-Docosapentenoylglycerophosphocholine (Delta 7, 10, 13, 16, 19), Sn1-Lpc (22:5)-W3 [cytosol]
   Evidence: PMID 10856719

4102. Transport of 1-Docosapentenoylglycerophosphocholine (Delta 4, 7, 10, 13, 16), Sn1-Lpc (22:5)-W6 (MAR11608), EC 3.6.3.44, 3.6.3.1
   ATP [cytosol] + H2O [cytosol] + 1-Docosapentenoylglycerophosphocholine (Delta 4, 7, 10, 13, 16), Sn1-Lpc (22:5)-W6 [cytosol] -> ADP [cytosol] + H+ [cytosol] + Pi [cytosol] + 1-Docosapentenoylglycerophosphocholine (Delta 4, 7, 10, 13, 16), Sn1-Lpc (22:5)-W6 [extracellular]
   Genes: ABCB4 or ATP8B1 or ATP8B2 or ABCA1 or ATP10A
   Evidence: PMID 9070263, 11355874, 25947375

4103. Transport of 1-Docosapentenoylglycerophosphocholine (Delta 4, 7, 10, 13, 16), Sn1-Lpc (22:5)-W6, Vescicular (MAR11673), EC 3.6.3.44, 3.6.3.1
   1-Docosapentenoylglycerophosphocholine (Delta 4, 7, 10, 13, 16), Sn1-Lpc (22:5)-W6 [extracellular] -> 1-Docosapentenoylglycerophosphocholine (Delta 4, 7, 10, 13, 16), Sn1-Lpc (22:5)-W6 [cytosol]
   Evidence: PMID 10856719

4104. Transport of 1-Lignocericylglycerophosphocholine (24:0), Lysopc A C24 (MAR11609), EC 3.6.3.44, 3.6.3.1
   ATP [cytosol] + H2O [cytosol] + 1-Lignocericylglycerophosphocholine (24:0), Lysopc A C24 [cytosol] -> ADP [cytosol] + H+ [cytosol] + Pi [cytosol] + 1-Lignocericylglycerophosphocholine (24:0), Lysopc A C24 [extracellular]
   Genes: ABCB4 or ATP8B1 or ATP8B2 or ABCA1 or ATP10A
   Evidence: PMID 9070263, 11355874, 25947375

4105. Transport of 1-Lignocericylglycerophosphocholine (24:0), Lysopc A C24, Vescicular (MAR11675), EC 3.6.3.44, 3.6.3.1
   1-Lignocericylglycerophosphocholine (24:0), Lysopc A C24 [extracellular] -> 1-Lignocericylglycerophosphocholine (24:0), Lysopc A C24 [cytosol]
   Evidence: PMID 10856719

4106. Transport of 1-Oleoylglycerophosphocholine (Delta 9) (MAR11610), EC 3.6.3.44, 3.6.3.1
   ATP [cytosol] + H2O [cytosol] + 1-Oleoylglycerophosphocholine (Delta 9) [cytosol] -> ADP [cytosol] + H+ [cytosol] + Pi [cytosol] + 1-Oleoylglycerophosphocholine (Delta 9) [extracellular]
   Genes: ABCB4 or ATP8B1 or ATP8B2 or ABCA1 or ATP10A
   Evidence: PMID 9070263, 11355874, 25947375

4107. Transport of 1-Oleoylglycerophosphocholine (Delta 9), Vescicular (MAR11676), EC 3.6.3.44, 3.6.3.1
   1-Oleoylglycerophosphocholine (Delta 9) [extracellular] -> 1-Oleoylglycerophosphocholine (Delta 9) [cytosol]
   Evidence: PMID 10856719

4108. Transport of 1-Palmitoleoylglycerophosphocholine (Delta 9) (MAR11611), EC 3.6.3.44, 3.6.3.1
   ATP [cytosol] + H2O [cytosol] + 1-Palmitoleoylglycerophosphocholine (Delta 9) [cytosol] -> ADP [cytosol] + H+ [cytosol] + Pi [cytosol] + 1-Palmitoleoylglycerophosphocholine (Delta 9) [extracellular]
   Genes: ABCB4 or ATP8B1 or ATP8B2 or ABCA1 or ATP10A
   Evidence: PMID 9070263, 11355874, 25947375

4109. Transport of 1-Palmitoleoylglycerophosphocholine (Delta 9), Vescicular (MAR11678), EC 3.6.3.44, 3.6.3.1
   1-Palmitoleoylglycerophosphocholine (Delta 9) [extracellular] -> 1-Palmitoleoylglycerophosphocholine (Delta 9) [cytosol]
   Evidence: PMID 10856719

4110. Transport of 1-Stearoylglycerophosphocholine (MAR11612), EC 3.6.3.44, 3.6.3.1
   ATP [cytosol] + H2O [cytosol] + 1-Stearoylglycerophosphocholine [cytosol] -> ADP [cytosol] + H+ [cytosol] + Pi [cytosol] + 1-Stearoylglycerophosphocholine [extracellular]
   Genes: ABCB4 or ATP8B1 or ATP8B2 or ABCA1 or ATP10A
   Evidence: PMID 9070263, 11355874, 25947375

4111. Transport of 1-Stearoylglycerophosphocholine, Vescicular (MAR11679), EC 3.6.3.44, 3.6.3.1
   1-Stearoylglycerophosphocholine [extracellular] -> 1-Stearoylglycerophosphocholine [cytosol]
   Evidence: PMID 10856719

4112. Transport of 1-Didecanoylglycerophosphoethanolamine (C12:0 Pe) (MAR11613), EC 3.6.3.1
   ATP [cytosol] + H2O [cytosol] + 1-Didecanoylglycerophosphoethanolamine (C12:0 Pe) [cytosol] -> ADP [cytosol] + H+ [cytosol] + Pi [cytosol] + 1-Didecanoylglycerophosphoethanolamine (C12:0 Pe) [extracellular]
   Genes: ATP11A or ATP11C
   Evidence: PMID 25947375

4113. Transport of 1-Didecanoylglycerophosphoethanolamine (C12:0 Pe), Vescicular (MAR11680), EC 3.6.3.44, 3.6.3.1
   1-Didecanoylglycerophosphoethanolamine (C12:0 Pe) [extracellular] -> 1-Didecanoylglycerophosphoethanolamine (C12:0 Pe) [cytosol]
   Evidence: PMID 10856719

4114. Transport of 1-Tridecanoylglycerophosphoethanolamine (C13:0 Pe) (MAR11614), EC 3.6.3.1
   ATP [cytosol] + H2O [cytosol] + 1-Tridecanoylglycerophosphoethanolamine (C13:0 Pe) [cytosol] -> ADP [cytosol] + H+ [cytosol] + Pi [cytosol] + 1-Tridecanoylglycerophosphoethanolamine (C13:0 Pe) [extracellular]
   Genes: ATP11A or ATP11C
   Evidence: PMID 25947375

4115. Transport of 1-Tridecanoylglycerophosphoethanolamine (C13:0 Pe), Vescicular (MAR11681), EC 3.6.3.44, 3.6.3.1
   1-Tridecanoylglycerophosphoethanolamine (C13:0 Pe) [extracellular] -> 1-Tridecanoylglycerophosphoethanolamine (C13:0 Pe) [cytosol]
   Evidence: PMID 10856719

4116. Transport of 1-Myristoylglycerophosphoethanolamine (C14:0 Pe) (MAR11615), EC 3.6.3.1
   ATP [cytosol] + H2O [cytosol] + 1-Myristoylglycerophosphoethanolamine (C14:0 Pe) [cytosol] -> ADP [cytosol] + H+ [cytosol] + Pi [cytosol] + 1-Myristoylglycerophosphoethanolamine (C14:0 Pe) [extracellular]
   Genes: ATP11A or ATP11C
   Evidence: PMID 25947375

4117. Transport of 1-Myristoylglycerophosphoethanolamine (C14:0 Pe), Vescicular (MAR11682), EC 3.6.3.44, 3.6.3.1
   1-Myristoylglycerophosphoethanolamine (C14:0 Pe) [extracellular] -> 1-Myristoylglycerophosphoethanolamine (C14:0 Pe) [cytosol]
   Evidence: PMID 10856719

4118. Transport of 1-Pentadecanoylglycerophosphoethanolamine (C15:0 Pe) (MAR11616), EC 3.6.3.1
   ATP [cytosol] + H2O [cytosol] + 1-Pentadecanoylglycerophosphoethanolamine (C15:0 Pe) [cytosol] -> ADP [cytosol] + H+ [cytosol] + Pi [cytosol] + 1-Pentadecanoylglycerophosphoethanolamine (C15:0 Pe) [extracellular]
   Genes: ATP11A or ATP11C
   Evidence: PMID 25947375

4119. Transport of 1-Pentadecanoylglycerophosphoethanolamine (C15:0 Pe), Vescicular (MAR11683), EC 3.6.3.44, 3.6.3.1
   1-Pentadecanoylglycerophosphoethanolamine (C15:0 Pe) [extracellular] -> 1-Pentadecanoylglycerophosphoethanolamine (C15:0 Pe) [cytosol]
   Evidence: PMID 10856719

4120. Transport of 1-Hexadecenoylglycerophosphoethanolamine (C16:1 Pe, Delta 9) (MAR11617), EC 3.6.3.1
   ATP [cytosol] + H2O [cytosol] + 1-Hexadecenoylglycerophosphoethanolamine (C16:1 Pe, Delta 9) [cytosol] -> ADP [cytosol] + H+ [cytosol] + Pi [cytosol] + 1-Hexadecenoylglycerophosphoethanolamine (C16:1 Pe, Delta 9) [extracellular]
   Genes: ATP11A or ATP11C
   Evidence: PMID 25947375

4121. Transport of 1-Hexadecenoylglycerophosphoethanolamine (C16:1 Pe, Delta 9), Vescicular (MAR11684), EC 3.6.3.44, 3.6.3.1
   1-Hexadecenoylglycerophosphoethanolamine (C16:1 Pe, Delta 9) [extracellular] -> 1-Hexadecenoylglycerophosphoethanolamine (C16:1 Pe, Delta 9) [cytosol]
   Evidence: PMID 10856719

4122. Transport of 1-Heptadecanoylglycerophosphoethanolamine (C17:0 Pe) (MAR11618), EC 3.6.3.1
   ATP [cytosol] + H2O [cytosol] + 1-Heptadecanoylglycerophosphoethanolamine (C17:0 Pe) [cytosol] -> ADP [cytosol] + H+ [cytosol] + Pi [cytosol] + 1-Heptadecanoylglycerophosphoethanolamine (C17:0 Pe) [extracellular]
   Genes: ATP11A or ATP11C
   Evidence: PMID 25947375

4123. Transport of 1-Heptadecanoylglycerophosphoethanolamine (C17:0 Pe), Vescicular (MAR11685), EC 3.6.3.44, 3.6.3.1
   1-Heptadecanoylglycerophosphoethanolamine (C17:0 Pe) [extracellular] -> 1-Heptadecanoylglycerophosphoethanolamine (C17:0 Pe) [cytosol]
   Evidence: PMID 10856719

4124. 1-Eicosatrienoylglycerophosphoethanolamine (Delta 11, 14, 17), Lpe (20:3) (MAR11619), EC 3.6.3.1
   ATP [cytosol] + H2O [cytosol] + 1-Eicosatrienoylglycerophosphoethanolamine (Delta 11, 14, 17), Lpe (20:3) [cytosol] -> ADP [cytosol] + H+ [cytosol] + Pi [cytosol] + 1-Eicosatrienoylglycerophosphoethanolamine (Delta 11, 14, 17), Lpe (20:3) [extracellular]
   Genes: ATP11A or ATP11C
   Evidence: PMID 25947375

4125. 1-Eicosatrienoylglycerophosphoethanolamine (Delta 11, 14, 17), Lpe (20:3), Vescicular (MAR11686), EC 3.6.3.44, 3.6.3.1
   1-Eicosatrienoylglycerophosphoethanolamine (Delta 11, 14, 17), Lpe (20:3) [extracellular] -> 1-Eicosatrienoylglycerophosphoethanolamine (Delta 11, 14, 17), Lpe (20:3) [cytosol]
   Evidence: PMID 10856719

4126. Transport of 1-Docosahexenoylglyceroethanolamine (Delta 4, 7, 10, 13, 16, 19), Lpe (22:6) (MAR11620), EC 3.6.3.1
   ATP [cytosol] + H2O [cytosol] + 1-Docosahexenoylglyceroethanolamine (Delta 4, 7, 10, 13, 16, 19), Lpe (22:6) [cytosol] -> ADP [cytosol] + H+ [cytosol] + Pi [cytosol] + 1-Docosahexenoylglyceroethanolamine (Delta 4, 7, 10, 13, 16, 19), Lpe (22:6) [extracellular]
   Genes: ATP11A or ATP11C
   Evidence: PMID 25947375

4127. Transport of 1-Docosahexenoylglyceroethanolamine (Delta 4, 7, 10, 13, 16, 19), Lpe (22:6), Vescicular (MAR11687), EC 3.6.3.44, 3.6.3.1
   1-Docosahexenoylglyceroethanolamine (Delta 4, 7, 10, 13, 16, 19), Lpe (22:6) [extracellular] -> 1-Docosahexenoylglyceroethanolamine (Delta 4, 7, 10, 13, 16, 19), Lpe (22:6) [cytosol]
   Evidence: PMID 10856719

4128. Transport of 2-Linoleoylglycerophosphoethanolamine (MAR11621), EC 3.6.3.1
   ATP [cytosol] + H2O [cytosol] + 2-Linoleoylglycerophosphoethanolamine [cytosol] -> ADP [cytosol] + H+ [cytosol] + Pi [cytosol] + 2-Linoleoylglycerophosphoethanolamine [extracellular]
   Genes: ATP11A or ATP11C
   Evidence: PMID 25947375

4129. Transport of 2-Linoleoylglycerophosphoethanolamine, Vescicular (MAR11688), EC 3.6.3.44, 3.6.3.1
   2-Linoleoylglycerophosphoethanolamine [extracellular] -> 2-Linoleoylglycerophosphoethanolamine [cytosol]
   Evidence: PMID 10856719

4130. Transport of 1-Arachidonoyl-Sn-Glycero-3-Phosphoethanolamine (MAR11622), EC 3.6.3.1
   ATP [cytosol] + H2O [cytosol] + 1-Arachidonoyl-Sn-Glycero-3-Phosphoethanolamine [cytosol] -> ADP [cytosol] + H+ [cytosol] + Pi [cytosol] + 1-Arachidonoyl-Sn-Glycero-3-Phosphoethanolamine [extracellular]
   Genes: ATP11A or ATP11C
   Evidence: PMID 25947375

4131. Transport of 1-Arachidonoyl-Sn-Glycero-3-Phosphoethanolamine, Vescicular (MAR11689), EC 3.6.3.44, 3.6.3.1
   1-Arachidonoyl-Sn-Glycero-3-Phosphoethanolamine [extracellular] -> 1-Arachidonoyl-Sn-Glycero-3-Phosphoethanolamine [cytosol]
   Evidence: PMID 10856719

4132. Transport of 1-Dihomo-Linolenoylglycerophosphoethanolamine (20:3, Delta 8, 11, 14) (MAR11623), EC 3.6.3.1
   ATP [cytosol] + H2O [cytosol] + 1-Dihomo-Linolenoylglycerophosphoethanolamine (20:3, Delta 8, 11, 14) [cytosol] -> ADP [cytosol] + H+ [cytosol] + Pi [cytosol] + 1-Dihomo-Linolenoylglycerophosphoethanolamine (20:3, Delta 8, 11, 14) [extracellular]
   Genes: ATP11A or ATP11C
   Evidence: PMID 25947375

4133. Transport of 1-Dihomo-Linolenoylglycerophosphoethanolamine (20:3, Delta 8, 11, 14), Vescicular (MAR11690), EC 3.6.3.44, 3.6.3.1
   1-Dihomo-Linolenoylglycerophosphoethanolamine (20:3, Delta 8, 11, 14) [extracellular] -> 1-Dihomo-Linolenoylglycerophosphoethanolamine (20:3, Delta 8, 11, 14) [cytosol]
   Evidence: PMID 10856719

4134. Transport of 1-Linoleoylglycerophosphoethanolamine (Delta 9, 12) (MAR11624), EC 3.6.3.1
   ATP [cytosol] + H2O [cytosol] + 1-Linoleoylglycerophosphoethanolamine (Delta 9,12) [cytosol] -> ADP [cytosol] + H+ [cytosol] + Pi [cytosol] + 1-Linoleoylglycerophosphoethanolamine (Delta 9,12) [extracellular]
   Genes: ATP11A or ATP11C
   Evidence: PMID 25947375

4135. Transport of 1-Linoleoylglycerophosphoethanolamine (Delta 9, 12), Vescicular (MAR11691), EC 3.6.3.44, 3.6.3.1
   1-Linoleoylglycerophosphoethanolamine (Delta 9,12) [extracellular] -> 1-Linoleoylglycerophosphoethanolamine (Delta 9,12) [cytosol]
   Evidence: PMID 10856719

4136. Transport of 1-Palmitoylglycerophosphoethanolamine (MAR11625), EC 3.6.3.1
   ATP [cytosol] + H2O [cytosol] + 1-Palmitoylglycerophosphoethanolamine [cytosol] -> ADP [cytosol] + H+ [cytosol] + Pi [cytosol] + 1-Palmitoylglycerophosphoethanolamine [extracellular]
   Genes: ATP11A or ATP11C
   Evidence: PMID 25947375

4137. Transport of 1-Palmitoylglycerophosphoethanolamine, Vescicular (MAR11693), EC 3.6.3.1
   1-Palmitoylglycerophosphoethanolamine [extracellular] -> 1-Palmitoylglycerophosphoethanolamine [cytosol]
   Evidence: PMID 10856719

4138. Transport of 1-Oleoylglycerophosphoethanolamine (Delta 9) (MAR11626), EC 3.6.3.1
   ATP [cytosol] + H2O [cytosol] + 1-Oleoylglycerophosphoethanolamine (Delta 9) [cytosol] -> ADP [cytosol] + H+ [cytosol] + Pi [cytosol] + 1-Oleoylglycerophosphoethanolamine (Delta 9) [extracellular]
   Genes: ATP11A or ATP11C
   Evidence: PMID 25947375

4139. Transport of 1-Oleoylglycerophosphoethanolamine (Delta 9), Vescicular (MAR11692), EC 3.6.3.1
   1-Oleoylglycerophosphoethanolamine (Delta 9) [extracellular] -> 1-Oleoylglycerophosphoethanolamine (Delta 9) [cytosol]
   Evidence: PMID 10856719

4140. Transport of 1-Palmitoylglycerophosphocholine (MAR11627), EC 3.6.3.44, 3.6.3.1
   ATP [cytosol] + H2O [cytosol] + 1-Palmitoylglycerophosphocholine [cytosol] -> ADP [cytosol] + H+ [cytosol] + Pi [cytosol] + 1-Palmitoylglycerophosphocholine [extracellular]
   Genes: ABCB4 or ATP8B1 or ATP8B2 or ABCA1 or ATP10A
   Evidence: PMID 9070263, 11355874, 25947375

4141. Transport of 1-Palmitoylglycerophosphocholine, Vescicular (MAR11677), EC 3.6.3.44, 3.6.3.1
   1-Palmitoylglycerophosphocholine [extracellular] -> 1-Palmitoylglycerophosphocholine [cytosol]
   Evidence: PMID 10856719

4142. Transport of 1-Stearoylglycerophosphoethanolamine (MAR11628), EC 3.6.3.1
   ATP [cytosol] + H2O [cytosol] + 1-Stearoylglycerophosphoethanolamine [cytosol] -> ADP [cytosol] + H+ [cytosol] + Pi [cytosol] + 1-Stearoylglycerophosphoethanolamine [extracellular]
   Genes: ATP11A or ATP11C
   Evidence: PMID 25947375

4143. Transport of 1-Stearoylglycerophosphoethanolamine, Vescicular (MAR11694), EC 3.6.3.1
   1-Stearoylglycerophosphoethanolamine [extracellular] -> 1-Stearoylglycerophosphoethanolamine [cytosol]
   Evidence: PMID 10856719

4144. Facilitated Diffusion via Aquaporin into Extracellular Space (MAR11775), EC 3.6.3.44
   methylamine [cytosol] <-> methylamine [extracellular]
   Genes: AQP8
   Evidence: PMID 15948717

4145. Transport via Proton Antiport (Ammonium Transporter Rh Type C Or Type B) into Extracellular Space (MAR11803)
   H+ [cytosol] + methylamine [extracellular] <-> H+ [extracellular] + methylamine [cytosol]
   Genes: RHBG or RHCG

4146. Uptake via Octn2 Transporter into Extracellular Space (MAR11808)
   Na+ [extracellular] + hexadecenoylcarnitine(9) [extracellular] -> hexadecenoylcarnitine(9) [cytosol] + Na+ [cytosol]
   Genes: SLC1A5 or SLC22A5
   Evidence: PMID 9685390, 11306651

4147. Passive Diffusion into Extracellular Space (MAR11948)
   hexadecenoylcarnitine(9) [cytosol] <-> hexadecenoylcarnitine(9) [extracellular]
   Evidence: PMID 26037250

4148. Transport As Vitamin D (MAR11815)
   calcitriol [extracellular] -> calcitriol [cytosol]
   Genes: NPC1L1 or SCARB1 or CD36

4149. Assumed Passive Diffusion into Extracellular Space (MAR11964)
   calcitriol [cytosol] -> calcitriol [extracellular]

4150. MAR10082
   ATP [cytosol] + H2O [cytosol] + omega-muricholic acid [cytosol] -> ADP [cytosol] + H+ [cytosol] + Pi [cytosol] + omega-muricholic acid [extracellular]
   Genes: ABCB11 or ABCC3
   Evidence: PMID 17404808, 19498215

4151. MAR10118
   2 Na+ [extracellular] + omega-muricholic acid [extracellular] -> 2 Na+ [cytosol] + omega-muricholic acid [cytosol]
   Genes: SLC10A1
   Evidence: PMID 17404808, 19498215

4152. MAR10103
   ATP [cytosol] + H2O [cytosol] + hyocholic acid [cytosol] -> ADP [cytosol] + H+ [cytosol] + Pi [cytosol] + hyocholic acid [extracellular]
   Genes: ABCB11 or ABCC3
   Evidence: PMID 17404808, 19498215

4153. MAR10119
   2 Na+ [extracellular] + hyocholic acid [extracellular] -> 2 Na+ [cytosol] + hyocholic acid [cytosol]
   Genes: SLC10A1
   Evidence: PMID 17404808, 19498215

4154. MAR10110
   ATP [cytosol] + H2O [cytosol] + dehydrocholic acid [cytosol] -> ADP [cytosol] + H+ [cytosol] + Pi [cytosol] + dehydrocholic acid [extracellular]
   Genes: ABCB11 or ABCC3
   Evidence: PMID 17404808, 19498215

4155. MAR10120
   2 Na+ [extracellular] + dehydrocholic acid [extracellular] -> 2 Na+ [cytosol] + dehydrocholic acid [cytosol]
   Genes: SLC10A1
   Evidence: PMID 17404808, 19498215

4156. MAR10125
   ATP [cytosol] + H2O [cytosol] + tauro-hyodeoxycholic acid [cytosol] -> ADP [cytosol] + H+ [cytosol] + Pi [cytosol] + tauro-hyodeoxycholic acid [extracellular]
   Genes: ABCB11 or ABCC3
   Evidence: PMID 17404808, 19498215

4157. MAR10127
   2 Na+ [extracellular] + tauro-hyodeoxycholic acid [extracellular] -> 2 Na+ [cytosol] + tauro-hyodeoxycholic acid [cytosol]
   Genes: SLC10A1
   Evidence: PMID 17404808, 19498215